Path2Models BMID000000141295: Reactions with no subsystem (part 4 of 4)
Organism: Clostridium phytofermentans (strain ATCC 700394 / DSM 18823 / ISDg)
597 reactions and 464 genes.

reaction | equation | compartment | EC | gene rule | PMID
MNXR35070_i | D-alanine zwitterion + UDP-N-acetylmuramoyl-L-alanyl-γ-D-glutamyl-L-lysyl-D-alanine ⇌ UDP-N-acetylmuramoyl-L-alanyl-gamma-D-glutamyl-L-lysyl-D-alanyl-D-alanine(3-) + H2O | intracellular | 3.4.17.14 | - | -
MNXR26369_i | H(+) + UDP-N-acetylmuramoyl-L-alanyl-gamma-D-glutamyl-L-lysyl-D-alanyl-D-alanine(3-) + ADP + phosphate ⇌ ATP + D-alanyl-D-alanine + UDP-N-acetylmuramoyl-L-alanyl-D-gamma-glutamyl-L-lysine(3-) | intracellular | 6.3.2.10 | MetaCyc_GHCL_2534_MONOMER | -
MNXR62358_i | H(+) + a peptidoglycan with D,D cross-link (E. faecium) + 4 D-alanine zwitterion + Undecaprenyl diphosphate ⇌ 2 a peptidoglycan dimer (E. faeciums) + 3 H2O | intracellular | 3.4.16.4 | MetaCyc_GHCL_2406_MONOMER or MetaCyc_GHCL_2622_MONOMER or MetaCyc_GHCL_2627_MONOMER or MetaCyc_GHCL_4005_MONOMER | -
MNXR62357_i | H(+) + a peptidoglycan dimer (E. faeciums) + Undecaprenyl diphosphate ⇌ 2 N-acetylmuramoyl-L-alanyl-D-isoglutaminyl-N-(β-D-asparaginyl)-L-lysyl-D-alanyl-D-alanine-diphosphoundecaprenyl-N-acetylglucosamine | intracellular | 2.4.1.129 | MetaCyc_GHCL_2516_MONOMER or MetaCyc_GHCL_2517_MONOMER | -
MNXR62348_i | a peptidoglycan dimer (meso-diaminopimelate containing) + 2 H2O ⇌ a peptidoglycan with D,D cross-links (meso-diaminopimelate containing) + 2 D-alanine zwitterion + Undecaprenyl diphosphate | intracellular | 3.4.16.4 | MetaCyc_GHCL_2406_MONOMER or MetaCyc_GHCL_2622_MONOMER or MetaCyc_GHCL_2627_MONOMER or MetaCyc_GHCL_4005_MONOMER | -
MNXR62278_i | H(+) + a peptidoglycan with D,D cross-link (S. aureus) + 4 D-alanine zwitterion + Undecaprenyl diphosphate ⇌ 2 a peptidoglycan dimer (S. aureus) + 3 H2O | intracellular | 3.4.16.4 | MetaCyc_GHCL_2406_MONOMER or MetaCyc_GHCL_2622_MONOMER or MetaCyc_GHCL_2627_MONOMER or MetaCyc_GHCL_4005_MONOMER | -
MNXR62347_i | H(+) + a peptidoglycan dimer (S. aureus) + Undecaprenyl diphosphate ⇌ 2 undecaprenyldiphospho-N-acetyl-(N-acetylglucosaminyl)muramoyl-L-alanyl-D-isoglutaminyl-(glycyl)5-L-lysyl-D-alanyl-D-alanine | intracellular | 2.4.1.129 | MetaCyc_GHCL_2516_MONOMER or MetaCyc_GHCL_2517_MONOMER | -
MNXR19851_i | D-alanine zwitterion + a N-acetylglucosamine--N-acetylmuramyl-(tetrapeptide) pyrophosphoryl-undecaprenol ⇌ a lipid II + H2O | intracellular | 3.4.16.4 | MetaCyc_GHCL_2406_MONOMER or MetaCyc_GHCL_2622_MONOMER or MetaCyc_GHCL_2627_MONOMER or MetaCyc_GHCL_4005_MONOMER | -
MNXR61525_i | undecaprenyldiphosphonato-N-acetyl-(N-acetylglucosaminyl)muramoyl-L-alanyl-gamma-D-glutamyl-L-lysyl-D-alanyl-D-alanine + peptidoglycan ⇌ peptidoglycan + Undecaprenyl diphosphate | intracellular | 2.4.1.129 | MetaCyc_GHCL_2516_MONOMER or MetaCyc_GHCL_2517_MONOMER | -
MNXR61699_i | H2O + peptidoglycan ⇌ N-acetyl-D-glucosamine + a peptidoglycan with cleaved N-acetyl-glucosamine | intracellular | 3.2.1.17 | MetaCyc_GHCL_2396_MONOMER | -
MNXR62645_i | H2O + beta-D-GlcpNAc-(1->4)-beta-D-GlcpNAc-(1->4)-beta-D-GlcpNAc ⇌ N-acetyl-D-glucosamine + N,N'-diacetylchitobiose | intracellular | 3.2.1.52 | MetaCyc_GHCL_2372_MONOMER | -
MNXR62643_i | H2O + chitodextrin ⇌ N,N'-diacetylchitobiose | intracellular | 3.2.1.14 | MetaCyc_GHCL_1983_MONOMER | -
MNXR63920_i | H(+) + a peptidoglycan dimer (meso-diaminopimelate containing) + Undecaprenyl diphosphate ⇌ 2 N-acetylmuramoyl-L-alanyl-D-glutamyl-meso-2,6-diaminopimelyl-D-alanyl-D-alanine-diphosphoundecaprenyl-N-acetylglucosamine | intracellular | 2.4.1.129 | MetaCyc_GHCL_2516_MONOMER or MetaCyc_GHCL_2517_MONOMER | -
MNXR24206_i | an insertion sequence element IS30 ⇌ an insertion sequence IS30 with integrated transposon | intracellular | 2.7.7.- | MetaCyc_GHCL_1843_MONOMER or MetaCyc_GHCL_2637_MONOMER or MetaCyc_GHCL_2770_MONOMER | -
MNXR63669_i | limit dextrin ⇌ a limit dextrin with short branches | intracellular | 2.4.1.25 | MetaCyc_GHCL_2389_MONOMER | -
MNXR19762_i | beta-D-glucose + a debranched limit dextrin ⇌ a limit dextrin with short branches + H2O | intracellular | 3.2.1.33 | - | -
MNXR2316_i | (6R)-5,10-methenyltetrahydrofolate + ADP + phosphate ⇌ (6S)-5-formyltetrahydrofolate(2-) + ATP | intracellular | 6.3.3.2 | MetaCyc_GHCL_2641_MONOMER | -
MNXR62415_i | H2O + an N-acetyl-D-galactosalaminyl-[glycoprotein] ⇌ Polysaccharide + N-acetyl-beta-D-galactosamine | intracellular | 3.2.1.52 | MetaCyc_GHCL_2372_MONOMER | -
MNXR60385_i: 4-hydroxy-3-methoxycinnamoyl-sugar hydrolase | 2 H(+) + Polysaccharide + ferulate ⇌ feruloyl-polysaccharide + H2O | intracellular | 3.1.1.73 | MetaCyc_GHCL_667_MONOMER | -
MNXR62124_i | (S)-4,5-dihydroxypentane-2,3-dione ⇌ (2R,4S)-2-methyl-2,4-dihydroxydihydrofuran-3-one | intracellular | - | - | -
MNXR62125_i | H2O + (2R,4S)-2-methyl-2,4-dihydroxydihydrofuran-3-one ⇌ (2R,4S)-2-methyltetrahydrofuran-2,3,3,4-tetrol | intracellular | - | - | -
MNXR61726_i | H2O + mannan ⇌ mannotetraose | intracellular | 3.2.1.78 | MetaCyc_GHCL_2169_MONOMER or MetaCyc_GHCL_2316_MONOMER | -
MNXR19809_i | a (1->5)-α-L-arabinan oligosaccharide ⇌ an L-arabinan + H2O | intracellular | 3.2.1.99 | - | -
MNXR20373_i | H(+) + alpha-D-galactose 1-phosphate(2-) + ADP ⇌ ATP + alpha-D-galactose | intracellular | 2.7.1.6 | MetaCyc_GHCL_2278_MONOMER | -
MNXR8754_i | beta-D-galactose ⇌ alpha-D-galactose | intracellular | 5.1.3.3, 5.1.3.- | MetaCyc_GHCL_2575_MONOMER or MetaCyc_GHCL_2702_MONOMER or MetaCyc_GHCL_599_MONOMER | -
MNXR37949_i | H2O + xylan ⇌ alpha-D-xylose | intracellular | 3.2.1.177 | MetaCyc_GHCL_239_MONOMER | -
MNXR22119_i | beta-D-glucose + alpha-D-xylose ⇌ isoprimeverose + H2O | intracellular | 3.2.1.177 | MetaCyc_GHCL_239_MONOMER | -
MNXR61727_i | H2O + a (1→4)-β-D-xylan ⇌ xylotetraose | intracellular | 3.2.1.8 | MetaCyc_GHCL_667_MONOMER or MetaCyc_GHCL_1552_MONOMER or MetaCyc_GHCL_2146_MONOMER or MetaCyc_GHCL_2149_MONOMER or MetaCyc_GHCL_3064_MONOMER or MetaCyc_GHCL_3935_MONOMER | -
MNXR61705_i | H2O + xylotetraose ⇌ beta-D-xylose | intracellular | 3.2.1.37 | MetaCyc_GHCL_3063_MONOMER | -
MNXR61924_i | D-lyxose ⇌ D-ribulose | intracellular | 5.3.1.3 | MetaCyc_GHCL_221_MONOMER | -
RXN-14026 | CMP + H2O ⇌ cytidine + phosphate | intracellular | - | MetaCyc_GHCL_1494_MONOMER or MetaCyc_GHCL_282_MONOMER or MetaCyc_GHCL_2022_MONOMER | -
MNXR61689_i | H2O + chitin ⇌ chitodextrin | intracellular | 3.2.1.14 | MetaCyc_GHCL_1983_MONOMER | -
MNXR62644_i | H2O + chitodextrin ⇌ beta-D-GlcpNAc-(1->4)-beta-D-GlcpNAc-(1->4)-beta-D-GlcpNAc | intracellular | 3.2.1.14 | MetaCyc_GHCL_1983_MONOMER | -
MNXR63884_i | H2O + limit dextrin ⇌ alpha-maltotetraose + a debranched limit dextrin | intracellular | 3.2.1.33 | MetaCyc_GHCL_2344_MONOMER | -
MNXR37839_i | alpha-D-glucose 1-phosphate(2-) ⇌ a debranched limit dextrin + phosphate | intracellular | 2.4.1.1 | MetaCyc_GHCL_2388_MONOMER | -
MNXR39730_i | beta-D-glucose + alpha-maltotetraose ⇌ alpha-maltotriose + beta-maltose | intracellular | 2.4.1.25 | MetaCyc_GHCL_2389_MONOMER | -
MNXR62566_i | linear maltodextrin + alpha-D-glucose ⇌ linear maltodextrin + beta-maltose | intracellular | 2.4.1.25 | MetaCyc_GHCL_2389_MONOMER | -
MNXR59286_i: 1,4-alpha-D-Glucan:orthophosphate alpha-D-glucosyltransferase | linear maltodextrin + phosphate ⇌ linear maltodextrin + alpha-D-glucose 1-phosphate(2-) | intracellular | 2.4.1.1 | MetaCyc_GHCL_2388_MONOMER | -
MNXR63227_i | H2O + glycogen ⇌ linear maltodextrin | intracellular | 3.2.1.68 | MetaCyc_GHCL_2344_MONOMER | -
MNXR61837_i | linear maltodextrin ⇌ a maltooligosyl-trehalose | intracellular | 5.4.99.15 | MetaCyc_GHCL_2390_MONOMER | -
MNXR61690_i | alpha,alpha-trehalose + linear maltodextrin ⇌ a maltooligosyl-trehalose | intracellular | 3.2.1.141 | MetaCyc_GHCL_1974_MONOMER or MetaCyc_GHCL_2381_MONOMER or MetaCyc_GHCL_2382_MONOMER or MetaCyc_GHCL_2390_MONOMER | -
MNXR62565_i | starch + H2O ⇌ D-glucopyranose + linear maltodextrin + beta-maltose | intracellular | 3.2.1.- | MetaCyc_GHCL_1974_MONOMER or MetaCyc_GHCL_2381_MONOMER or MetaCyc_GHCL_2382_MONOMER or MetaCyc_GHCL_2390_MONOMER | -
MNXR39720_i | H2O + alpha-maltotriose ⇌ beta-maltose + alpha-D-glucose | intracellular | 3.2.1.20 | MetaCyc_GHCL_3857_MONOMER | -
MNXR61672_i | starch + H2O ⇌ glucose + beta-maltose | intracellular | 3.2.1.1 | MetaCyc_GHCL_1974_MONOMER or MetaCyc_GHCL_2381_MONOMER or MetaCyc_GHCL_2382_MONOMER or MetaCyc_GHCL_2390_MONOMER | -
MNXR22483_i | a long-linear glucan + alpha-D-glucose ⇌ a short glucan | intracellular | 2.4.1.25 | MetaCyc_GHCL_2389_MONOMER | -
MNXR22480_i | H2O + a long-linear glucan ⇌ a short glucan | intracellular | 3.2.1.1 | MetaCyc_GHCL_1974_MONOMER or MetaCyc_GHCL_2381_MONOMER or MetaCyc_GHCL_2382_MONOMER or MetaCyc_GHCL_2390_MONOMER | -
MNXR63885_i | phosphate + alpha-D-glucose ⇌ alpha-D-glucose 1-phosphate(2-) + alpha-D-glucose | intracellular | 2.4.1.1 | MetaCyc_GHCL_2388_MONOMER | -
MNXR61972_i | ADP + alpha-D-glucose ⇌ ADP-D-glucose + alpha-D-glucose | intracellular | 2.4.1.21 | MetaCyc_GHCL_2536_MONOMER | -
MNXR62020_i | H2O + alpha-D-glucose ⇌ alpha-D-glucose + alpha-D-glucose | intracellular | 3.2.1.20 | MetaCyc_GHCL_3857_MONOMER | -
MNXR14493_i | H2O + alpha-maltose ⇌ 2 alpha-D-glucose | intracellular | 3.2.1.107, 3.2.1.20, 3.2.1.22, 3.2.1.48, 3.2.1.84 | MetaCyc_GHCL_3857_MONOMER | -
MNXR14470_i | H2O + nigerose ⇌ 2 alpha-D-glucose | intracellular | 3.2.1.-, 3.2.1.20, 3.2.1.3 | MetaCyc_GHCL_212_MONOMER or MetaCyc_GHCL_241_MONOMER or MetaCyc_GHCL_650_MONOMER or MetaCyc_GHCL_705_MONOMER or MetaCyc_GHCL_742_MONOMER or MetaCyc_GHCL_754_MONOMER or MetaCyc_GHCL_814_MONOMER or MetaCyc_GHCL_902_MONOMER or MetaCyc_GHCL_919_MONOMER or MetaCyc_GHCL_1166_MONOMER or MetaCyc_GHCL_1638_MONOMER or MetaCyc_GHCL_1761_MONOMER or MetaCyc_GHCL_1917_MONOMER or MetaCyc_GHCL_1977_MONOMER or MetaCyc_GHCL_2066_MONOMER or MetaCyc_GHCL_2069_MONOMER or MetaCyc_GHCL_2607_MONOMER or MetaCyc_GHCL_2612_MONOMER or MetaCyc_GHCL_2674_MONOMER or MetaCyc_GHCL_2778_MONOMER or MetaCyc_GHCL_2895_MONOMER or MetaCyc_GHCL_3063_MONOMER or MetaCyc_GHCL_3135_MONOMER or MetaCyc_GHCL_3163_MONOMER or MetaCyc_GHCL_3215_MONOMER or MetaCyc_GHCL_3263_MONOMER or MetaCyc_GHCL_3273_MONOMER or MetaCyc_GHCL_3295_MONOMER or MetaCyc_GHCL_3387_MONOMER or MetaCyc_GHCL_3459_MONOMER or MetaCyc_GHCL_3461_MONOMER or MetaCyc_GHCL_3467_MONOMER or MetaCyc_GHCL_3641_MONOMER or MetaCyc_GHCL_3688_MONOMER | -
MNXR36795_i | phosphate + α-kojibiose ⇌ beta-D-glucose 1-phosphate(2-) + alpha-D-glucose | intracellular | 2.4.1.230 | MetaCyc_GHCL_1061_MONOMER or MetaCyc_GHCL_1914_MONOMER or MetaCyc_GHCL_3370_MONOMER or MetaCyc_GHCL_3371_MONOMER | -
MNXR37313_i | beta-D-glucose 1-phosphate(2-) ⇌ alpha-D-glucose 1-phosphate(2-) | intracellular | - | - | -
MNXR37629_i | a long-linear glucan + phosphate ⇌ a long-linear glucan + alpha-D-glucose 1-phosphate(2-) | intracellular | 2.4.1.1 | MetaCyc_GHCL_2388_MONOMER | -
MNXR22479_i | a large-branched glucan + H2O ⇌ a long-linear glucan | intracellular | 3.2.1.41 | MetaCyc_GHCL_2371_MONOMER | -
MNXR37145_i | alpha-maltotetraose + alpha-D-glucose 1-phosphate(2-) ⇌ glycogen + phosphate | intracellular | 2.4.1.1 | MetaCyc_GHCL_2388_MONOMER | -
MNXR61973_i | limit dextrin + alpha-D-glucose 1-phosphate(2-) ⇌ glycogen + phosphate | intracellular | 2.4.1.1 | MetaCyc_GHCL_2388_MONOMER | -
MNXR39737_i | alpha-maltotriose + alpha-D-glucose 1-phosphate(2-) ⇌ alpha-maltotetraose + phosphate | intracellular | 2.4.1.1 | MetaCyc_GHCL_2388_MONOMER | -
MNXR37560_i | a linear malto-oligosaccharide + phosphate ⇌ a linear malto-oligosaccharide + alpha-D-glucose 1-phosphate(2-) | intracellular | 2.4.1.1 | MetaCyc_GHCL_2388_MONOMER | -
MNXR37050_i | beta-D-glucose + alpha-D-glucose 1-phosphate(2-) ⇌ beta-cellobiose + phosphate | intracellular | 2.4.1.20 | MetaCyc_GHCL_473_MONOMER | -
MNXR36908_i | H2O + cellodextrin ⇌ beta-cellobiose | intracellular | 3.2.1.176, 3.2.1.91 | MetaCyc_GHCL_3428_MONOMER | -
MNXR62577_i | H2O + maltotetraose ⇌ 2 beta-cellobiose | intracellular | 3.2.1.-, 3.2.1.91 | MetaCyc_GHCL_3428_MONOMER | -
MNXR37051_i | cellodextrin + phosphate ⇌ a 1,4-β-D-glucan + alpha-D-glucose 1-phosphate(2-) | intracellular | 2.4.1.49 | MetaCyc_GHCL_10_MONOMER | -
MNXR61734_i | H2O + alpha-D-glucose ⇌ alpha-maltohexaose + alpha-D-glucose | intracellular | 3.2.1.1, 3.2.1.98 | MetaCyc_GHCL_1974_MONOMER or MetaCyc_GHCL_2381_MONOMER or MetaCyc_GHCL_2382_MONOMER or MetaCyc_GHCL_2390_MONOMER | -
MNXR61869_i | H2O + alpha-D-glucose ⇌ alpha-maltopentaose + alpha-D-glucose | intracellular | 3.2.1.1 | MetaCyc_GHCL_1974_MONOMER or MetaCyc_GHCL_2381_MONOMER or MetaCyc_GHCL_2382_MONOMER or MetaCyc_GHCL_2390_MONOMER | -
MNXR62592_i | alpha-maltotriose + glucan ⇌ D-glucopyranose + glucan | intracellular | 2.4.1.25 | MetaCyc_GHCL_2389_MONOMER | -
MNXR59098_i | H2O + pullulans ⇌ alpha-maltotriose | intracellular | 3.2.1.135, 3.2.1.41, 3.2.1.54 | MetaCyc_GHCL_2371_MONOMER | -
MNXR62578_i | maltotetraose ⇌ cellulose + H2O | intracellular | 3.2.1.- | MetaCyc_GHCL_3427_MONOMER | -
MNXR49662_i | cellodextrin ⇌ cellulose + H2O | intracellular | 3.2.1.4 | MetaCyc_GHCL_212_MONOMER or MetaCyc_GHCL_241_MONOMER or MetaCyc_GHCL_650_MONOMER or MetaCyc_GHCL_705_MONOMER or MetaCyc_GHCL_742_MONOMER or MetaCyc_GHCL_754_MONOMER or MetaCyc_GHCL_814_MONOMER or MetaCyc_GHCL_901_MONOMER or MetaCyc_GHCL_902_MONOMER or MetaCyc_GHCL_919_MONOMER or MetaCyc_GHCL_1166_MONOMER or MetaCyc_GHCL_1638_MONOMER or MetaCyc_GHCL_1761_MONOMER or MetaCyc_GHCL_1917_MONOMER or MetaCyc_GHCL_1977_MONOMER or MetaCyc_GHCL_2066_MONOMER or MetaCyc_GHCL_2069_MONOMER or MetaCyc_GHCL_2607_MONOMER or MetaCyc_GHCL_2612_MONOMER or MetaCyc_GHCL_2674_MONOMER or MetaCyc_GHCL_2778_MONOMER or MetaCyc_GHCL_2895_MONOMER or MetaCyc_GHCL_3063_MONOMER or MetaCyc_GHCL_3135_MONOMER or MetaCyc_GHCL_3163_MONOMER or MetaCyc_GHCL_3215_MONOMER or MetaCyc_GHCL_3263_MONOMER or MetaCyc_GHCL_3273_MONOMER or MetaCyc_GHCL_3295_MONOMER or MetaCyc_GHCL_3387_MONOMER or MetaCyc_GHCL_3459_MONOMER or MetaCyc_GHCL_3461_MONOMER or MetaCyc_GHCL_3467_MONOMER or MetaCyc_GHCL_3641_MONOMER or MetaCyc_GHCL_3688_MONOMER or MetaCyc_GHCL_1204_MONOMER or MetaCyc_GHCL_2099_MONOMER or MetaCyc_GHCL_3258_MONOMER or MetaCyc_GHCL_3427_MONOMER | -
MNXR10991_i | H(+) + N-carbamoylglycine ⇌ hydantoin + H2O | intracellular | 3.5.2.2 | MetaCyc_GHCL_697_MONOMER or MetaCyc_GHCL_3838_MONOMER or MetaCyc_GHCL_1538_MONOMER | -
MNXR19648_i | an AP(apurinic or apyrimidinic) site created by glycosylic bond cleavage ⇌ AP site removed from DNA | intracellular | 3.1.21.2 | MetaCyc_GHCL_1345_MONOMER | -
MNXR20312_i | a protein with oxidized disulfide bonds ⇌ a protein with reduced sulfide groups | intracellular | - | MetaCyc_GHCL_1697_MONOMER | -
MNXR32942_i | aldehydo-D-xylose ⇌ D-xylulose | intracellular | 5.3.1.5 | MetaCyc_GHCL_1260_MONOMER | -
MNXR5372_i | H(+) + D-xylulose 5-phosphate(2-) + ADP ⇌ ATP + D-xylulose | intracellular | 2.7.1.17 | MetaCyc_GHCL_3488_MONOMER | -
MNXR19366_i | CoA + O-palmitoyl-[myelin proteolipid] ⇌ MNXM19499_i + palmitoyl-CoA | intracellular | 2.3.1.100 | MetaCyc_GHCL_1667_MONOMER | -
MNXR19561_i | H(+) + ADP + a protein-L-tyrosine phosphate ⇌ ATP + a [protein]-L-tyrosine | intracellular | 2.7.10.1, 2.7.10.2 | MetaCyc_GHCL_1254_MONOMER | -
MNXR20666_i | H2O + a protein-L-tyrosine phosphate ⇌ a [protein]-L-tyrosine + phosphate | intracellular | 3.1.3.48 | MetaCyc_GHCL_1082_MONOMER or MetaCyc_GHCL_2196_MONOMER or MetaCyc_GHCL_3818_MONOMER or MetaCyc_GHCL_1253_MONOMER | -
MNXR20028_i | a 3'-terminal unsaturated sugar + a 5'-phosphopolynucleotide ⇌ a DNA containing abasic site | intracellular | 4.2.99.18 | MetaCyc_GHCL_166_MONOMER or MetaCyc_GHCL_1003_MONOMER or MetaCyc_GHCL_1024_MONOMER | -
MNXR24122_i | DNA containing a base with lesion + H2O ⇌ base with lesion + a DNA containing abasic site | intracellular | 3.2.2.28 | MetaCyc_GHCL_1140_MONOMER | -
MNXR49579_i | H2O + xyloglucan ⇌ a xyloglucan cellotetraose | intracellular | 3.2.1.- | - | -
MNXR24138_i | a DNA containing a apyrimidinic site ⇌ a damaged DNA pyrimidine | intracellular | 4.2.99.18 | MetaCyc_GHCL_166_MONOMER or MetaCyc_GHCL_1003_MONOMER or MetaCyc_GHCL_1024_MONOMER | -
MNXR63595_i | AMP + a [lipoyl-carrier protein] N6-lipoyl-L-lysine ⇌ lipoyl-AMP(1-) + lipoylprotein | intracellular | 2.7.7.63 | MetaCyc_GHCL_1584_MONOMER | -
MNXR37040_i: beta-Lactamhydrolase | beta-lactam + H2O ⇌ a substituted β-amino acid | intracellular | 3.5.2.6 | MetaCyc_GHCL_211_MONOMER or MetaCyc_GHCL_910_MONOMER or MetaCyc_GHCL_1499_MONOMER or MetaCyc_GHCL_3939_MONOMER | -
MNXR55552_i | H(+) + guanosine 3',5'-bis(diphosphate) + AMP ⇌ ATP + GDP(2-) | intracellular | 2.7.6.5 | MetaCyc_GHCL_591_MONOMER | -
MNXR63988_i | H2O + dGDP + an oxidized NrdH glutaredoxin-like protein ⇌ GDP(2-) + a reduced NrdH glutaredoxin-like protein | intracellular | 1.17.4.- | - | -
MNXR63987_i | H2O + dADP + an oxidized NrdH glutaredoxin-like protein ⇌ ADP + a reduced NrdH glutaredoxin-like protein | intracellular | 1.17.4.- | - | -
MNXR48354_i | a tRNA pseudouridine38-40 ⇌ a tRNA uridine38-40 | intracellular | 5.4.99.12 | MetaCyc_GHCL_2813_MONOMER or MetaCyc_GHCL_2831_MONOMER or MetaCyc_GHCL_144_MONOMER or MetaCyc_GHCL_923_MONOMER or MetaCyc_GHCL_3704_MONOMER | -
MNXR22118_i | 2 H2O + XLLG xyloglucan oligosaccharide ⇌ 2 beta-D-galactose + XXXG xyloglucan oligosaccharide | intracellular | 3.2.1.23 | MetaCyc_GHCL_573_MONOMER | -
MNXR22117_i | H2O + XLXG xyloglucan oligosaccharide ⇌ beta-D-galactose + XXXG xyloglucan oligosaccharide | intracellular | 3.2.1.23 | MetaCyc_GHCL_573_MONOMER | -
MNXR22116_i | H2O + XXLG xyloglucan oligosaccharide ⇌ beta-D-galactose + XXXG xyloglucan oligosaccharide | intracellular | 3.2.1.23 | MetaCyc_GHCL_573_MONOMER | -
MNXR61701_i | H2O + a beta-D-galactoside ⇌ beta-D-galactose + a non galactosylated galactose acceptor | intracellular | 3.2.1.23 | MetaCyc_GHCL_573_MONOMER | -
MNXR61892_i | H2O + alpha-lactose ⇌ beta-D-glucose + beta-D-galactose | intracellular | 3.2.1.108, 3.2.1.23 | MetaCyc_GHCL_573_MONOMER | -
MNXR59713_i: 3-Ketolactose galactohydrolase | H2O + 3'-ketolactose ⇌ beta-D-glucose + 3-keto-beta-D-galactose | intracellular | 3.2.1.23 | MetaCyc_GHCL_573_MONOMER | -
MNXR19767_i | H2O + a 1,3-β-D-glucan ⇌ beta-D-glucose + a 1,3-β-D-glucan | intracellular | 3.2.1.39 | MetaCyc_GHCL_3451_MONOMER | -
MNXR20792_i | (S)-4,5-dihydroxypentane-2,3-dione ⇌ (2S,4S)-2-methyl-2,4-dihydroxydihydrofuran-3-one | intracellular | - | - | -
MNXR20794_i | H2O + (2S,4S)-2-methyl-2,4-dihydroxydihydrofuran-3-one ⇌ (2S,4S)-2-methyl-2,3,3,4-tetrahydroxytetrahydrofuran | intracellular | - | - | -
MNXR63002_i | 2-Hydroxy-2,4-pentadienoate ⇌ (3Z)-2-oxopent-3-enoate | intracellular | - | - | -
MNXR24096_i | H(+) + 3-isopropenyl-6-oxoheptanoate ⇌ 7-hydroxy-4-isopropenyl-7-methyloxepan-2-one | intracellular | 1.14.13.105 | - | -
MNXR61729_i | H2O + a plant arabinogalactan type I ⇌ a galactotetraose | intracellular | 3.2.1.89 | MetaCyc_GHCL_3657_MONOMER | -
MNXR61653_i | H2O + a tRNA precursor ⇌ mature tRNA + a single-stranded oligoribonucleotide | intracellular | 3.1.26.11 | MetaCyc_GHCL_371_MONOMER | -
MNXR22398_i | 2,3-diketogulonate ⇌ 2-carboxy-L-xylonolactone | intracellular | - | - | -
MNXR22399_i | H2O + 2-carboxy-L-xylonolactone ⇌ H(+) + 2-carboxy-L-threo-pentonate | intracellular | - | - | -
MNXR20822_i | a (R)-3-hydroxycerotoyl-[acp] ⇌ a trans-hexacos-2-enoyl-[acp] + H2O | intracellular | 2.3.1.- | - | -
MNXR63871_i | ADP + single-stranded DNA + phosphate ⇌ a supercoiled duplex DNA + ATP | intracellular | - | MetaCyc_GHCL_243_MONOMER or MetaCyc_GHCL_1195_MONOMER or MetaCyc_GHCL_1394_MONOMER or MetaCyc_GHCL_1586_MONOMER or MetaCyc_GHCL_2942_MONOMER or MetaCyc_GHCL_3828_MONOMER | -
MNXR62102_i | ATP + cob(I)yrinate a,c-diamide ⇌ adenosylcob(III)yrinate a,c-diamide + triphosphate(4-) | intracellular | 2.5.1.17 | MetaCyc_GHCL_1154_MONOMER or MetaCyc_GHCL_1423_MONOMER | -
MNXR61838_i | ATP + double-stranded DNA ⇌ a negatively supercoiled DNA + ADP + phosphate | intracellular | 5.99.1.3 | MetaCyc_GHCL_5_MONOMER or MetaCyc_GHCL_6_MONOMER or MetaCyc_GHCL_316_MONOMER or MetaCyc_GHCL_317_MONOMER | -
MNXR20040_i | a negatively supercoiled DNA ⇌ a relaxed DNA | intracellular | 5.99.1.2 | MetaCyc_GHCL_2764_MONOMER or MetaCyc_GHCL_3329_MONOMER | -
MNXR36979_i | N-acyl-D-glucosamine 6-phosphate ⇌ an N-acyl-D-mannosamine 6-phosphate | intracellular | 5.1.3.9 | MetaCyc_GHCL_3635_MONOMER | -
MNXR63859_i | double-stranded DNA ⇌ a 5'-phosphooligonucleotide | intracellular | 3.1.11.5 | MetaCyc_GHCL_267_MONOMER | -
MNXR22400_i | cyclic- 3,4-O-oxalyl-L-threonate ⇌ cyclic-2,3-O-oxalyl-L-threonate | intracellular | - | - | -
MNXR61873_i | H2O + N-substituted aminoacyl-tRNA ⇌ an N-substituted amino acid + polynucleotide | intracellular | 3.1.1.29 | MetaCyc_GHCL_129_MONOMER | -
MNXR62606_i | H2O + Asn-tRNA(Asn) ⇌ 2 H(+) + L-asparagine zwitterion + tRNA(Asn) | intracellular | 3.1.1.29 | MetaCyc_GHCL_129_MONOMER | -
MNXR63873_i | single-stranded DNA ⇌ a short RNA Segment | intracellular | 2.7.7.- | MetaCyc_GHCL_3592_MONOMER | -
MNXR24544_i | a (R)-3-hydroxylignoceroyl-[acp] ⇌ a trans-tetracos-2-enoyl-[acp] + H2O | intracellular | 2.3.1.- | - | -
MNXR24256_i | beta-L-rhamnopyranose ⇌ alpha-L-rhamnopyranose | intracellular | 5.1.3.-, 5.1.3.n3 | MetaCyc_GHCL_1190_MONOMER | -
MNXR24494_i | a (R)-3-hydroxyarachidoyl-[acp] ⇌ a trans-eicos-2-enoyl-[acp] + H2O | intracellular | 2.3.1.- | - | -
MNXR64194_i | a prenyl-P-P-GlcNAc-ManNAc-P-Gro-(P-Gro)m-(Glc)n + UDP ⇌ a prenyl-P-P-GlcNAc-ManNAc-P-Gro-(P-Gro)n + UDP-D-glucose(2-) | intracellular | 2.4.1.52 | - | -
MNXR24798_i | a prenyl-P-P-GlcNAc-ManNAc-P-Gro-(P-Gro)n + CDP-glycerol(2-) ⇌ a prenyl-P-P-GlcNAc-ManNAc-P-Gro-(P-Gro)n + CMP | intracellular | 2.7.8.12 | MetaCyc_GHCL_318_MONOMER or MetaCyc_GHCL_322_MONOMER or MetaCyc_GHCL_3614_MONOMER | -
MNXR63367_i | a glucosylated glycogenin + UDP ⇌ a glucosylated glycogenin + UDP-D-glucose(2-) | intracellular | 2.4.1.11 | MetaCyc_GHCL_2536_MONOMER | -
MNXR64193_i | H(+) + 6-O-(1-glycerylphosphonato)-N-acetyl-beta-D-mannosaminyl-(1->4)-N-acetyl-beta-D-glucosaminyl undecaprenyl diphosphate + CMP ⇌ N-acetyl-beta-D-mannosaminyl-(1->4)-N-acetyl-D-glucosaminyl undecaprenyl diphosphate + CDP-glycerol(2-) | intracellular | 2.7.8.- | MetaCyc_GHCL_322_MONOMER | -
MNXR726_i: ATP:1,6-anhydro-N-acetylmuramate 6-phosphotransferase | H2O + 1,6-anhydro-N-acetyl-beta-muramate + ATP ⇌ H(+) + N-acetyl-beta-muramate 6-phosphate + ADP | intracellular | 2.7.1.170 | MetaCyc_GHCL_1164_MONOMER | -
MNXR20567_i | H(+) + N-acetyl-D-glucosamine 6-phosphate + ADP ⇌ N-acetyl-beta-D-glucosamine + ATP | intracellular | 2.7.1.59 | MetaCyc_GHCL_3643_MONOMER | -
MNXR63890_i | N-acetyl-beta-D-glucosamine + 1,6-anhydro-N-acetyl-beta-muramate ⇌ N-acetyl-β-D-glucosamine(anhydrous)-N-acetylmuramate + H2O | intracellular | 3.2.1.52 | MetaCyc_GHCL_2372_MONOMER | -
MNXR11325_i | H(+) + GMP(3-) + adenosylcobalamin 5'-phosphate ⇌ adenosylcobinamide-GDP + alpha-ribazole 5'-phosphate(2-) | intracellular | 2.7.8.26 | MetaCyc_GHCL_1148_MONOMER | -
MNXR20037_i | a cis-Δ3-decenoyl-[acp] ⇌ a trans-Δ2-decenoyl-[acp] | intracellular | 5.3.3.14 | - | -
MNXR24190_i | a 3' half-tRNA molecule with a hydroxyl on its 5' end ⇌ a ligated tRNA | intracellular | 6.5.1.- | MetaCyc_GHCL_1044_MONOMER | -
MNXR20475_i | H(+) + a kanamycin-3-phosphate + ADP ⇌ kanamycins + ATP | intracellular | 2.7.1.95 | MetaCyc_GHCL_2150_MONOMER or MetaCyc_GHCL_3256_MONOMER or MetaCyc_GHCL_3393_MONOMER | -
MNXR5448_i | H(+) + ADP + L-ribulose 5-phosphate(2-) ⇌ ATP + L-ribulose | intracellular | 2.7.1.16 | - | -
MNXR5440_i | L-ribulose ⇌ L-arabinopyranose | intracellular | 5.3.1.4 | MetaCyc_GHCL_627_MONOMER | -
MNXR61714_i | H2O + a (1->5)-α-L-arabinan oligosaccharide ⇌ beta-L-arabinofuranose | intracellular | 3.2.1.55 | MetaCyc_GHCL_574_MONOMER or MetaCyc_GHCL_1210_MONOMER or MetaCyc_GHCL_3065_MONOMER | -
MNXR61980_i | CoA + O-succinyl-L-homoserinate(1-) ⇌ L-homoserine zwitterion + succinyl-CoA | intracellular | 2.3.1.46 | MetaCyc_GHCL_2977_MONOMER | -
MNXR24324_i | AMP + RNase II substrate with no poly-A tail ⇌ RNase II poly-A substrate mRNA | intracellular | 3.1.13.1 | MetaCyc_GHCL_2603_MONOMER or MetaCyc_GHCL_2919_MONOMER | -
MNXR49336_i | peptidylproline (ω = 180) ⇌ peptidylproline (ω = 0) | intracellular | 5.2.1.8 | MetaCyc_GHCL_305_MONOMER or MetaCyc_GHCL_1297_MONOMER or MetaCyc_GHCL_2909_MONOMER | -
MNXR59230_i: aryl-sulfate sulfohydrolase | H(+) + phenol + sulfate ⇌ aryl sulfate + H2O | intracellular | 3.1.6.1 | MetaCyc_GHCL_143_MONOMER or MetaCyc_GHCL_678_MONOMER | -
RXN-14006 | S-methyl-5-thio-D-ribulose 1-phosphate(2-) ⇌ 1-methylthio-xylulose 5-phosphate: C6H11O7PS | intracellular | - | - | -
MNXR9339_i | H2O + adenosylcobalamin 5'-phosphate ⇌ adenosylcobalamin + phosphate | intracellular | 3.1.3.73 | MetaCyc_GHCL_1940_MONOMER | -
MNXR2850_i | D-galacturonate ⇌ D-tagaturonate | intracellular | 5.3.1.12 | MetaCyc_GHCL_2785_MONOMER | -
MNXR22478_i | starch + H2O ⇌ a large-branched glucan | intracellular | 3.2.1.1 | MetaCyc_GHCL_1974_MONOMER or MetaCyc_GHCL_2381_MONOMER or MetaCyc_GHCL_2382_MONOMER or MetaCyc_GHCL_2390_MONOMER | -
MNXR9881_i | 2 H2O + CTP(3-) ⇌ H(+) + 2 H(+) + CMP + 2 phosphate | intracellular | 3.6.1.5 | - | -
BIOMASS_REACTION | glycine + L-tyrosine zwitterion + L-aspartate(1-) + L-lysinium(1+) + L-threonine zwitterion + L-isoleucine zwitterion + L-leucine zwitterion + L-valine zwitterion + L-argininium(1+) + L-asparagine zwitterion + glutamate(1-) + L-glutamine zwitterion + L-proline + L-histidine zwitterion + L-alanine zwitterion + L-serine + L-cysteine zwitterion + L-methionine zwitterion + L-phenylalanine + L-tryptophan zwitterion + AMP + GMP(3-) + CMP + UMP(2-) + dAMP + dGMP(2-) + dCMP(2-) + dTMP + glycogen + ATP → ADP + phosphate + biomass | biomass | - | - | -
MNXR59119_i: ATP:protein phosphotransferase | ATP + protein polypeptide chain ⇌ a phosphoprotein + ADP | intracellular | 2.7.1.13, 2.7.11.1, 2.7.11.10, 2.7.11.11, 2.7.11.12, 2.7.11.13, 2.7.11.17, 2.7.11.21, 2.7.11.22, 2.7.11.24, 2.7.11.25, 2.7.11.30, 2.7.11.8, 2.7.11.9, 2.7.12.1, 2.7.12.2 | MetaCyc_GHCL_349_MONOMER or MetaCyc_GHCL_3823_MONOMER or MetaCyc_GHCL_520_MONOMER or MetaCyc_GHCL_2620_MONOMER | -
MNXR59120_i: Phosphoprotein phosphohydrolase | H2O + a phosphoprotein ⇌ protein polypeptide chain + phosphate | intracellular | 3.1.3.16 | MetaCyc_GHCL_157_MONOMER | -